One subsystem of RBC-GEM (z-haiman/RBC-GEM), a genome-scale metabolic model of an organism or community that the file does not name: 7 reactions and 8 genes.

reaction | equation | compartment | EC | gene rule | PMID
Adenosylhomocysteinase | S-Adenosyl-L-homocysteine + H2O <-> Adenosine + L-Homocysteine | cytosol | 3.3.1.1 | AHCY | -
5-methylthioribose-1-phosphate isomerase | 5-Methylthio-5-deoxy-D-ribose 1-phosphate <-> 5-Methylthio-5-deoxy-D-ribulose 1-phosphate | cytosol | 5.3.1.23 | - | -
5-Methylthio-5-deoxy-D-ribulose 1-phosphate dehydratase | 5-Methylthio-5-deoxy-D-ribulose 1-phosphate -> 2,3-diketo-5-methylthio-1-phosphopentane + H2O | cytosol | 4.2.1.109 | - | -
Enolase-phosphatase E1 | 2,3-diketo-5-methylthio-1-phosphopentane + H2O -> 1,2-Dihydroxy-5-(methylthio)pent-1-en-3-one + Phosphate | cytosol | 3.1.3.77 | ENOPH1 | -
1;2-dihydroxy-3-keto-5-methylthiopentene dioxygenase | 1,2-Dihydroxy-5-(methylthio)pent-1-en-3-one + O2 -> 2-keto-4-methylthiobutyrate + Formate + 2 H+ | cytosol | 1.13.11.54 | ADI1 | -
2-keto-4-methylthiobutyrate transamination | 2-keto-4-methylthiobutyrate + L-Glutamate -> 2-Oxoglutarate + L-Methionine | cytosol | 2.6.1.57, 2.6.1.5 | TAT | -
Methionine adenosyltransferase | ATP + H2O + L-Methionine -> S-Adenosyl-L-methionine + Phosphate + Diphosphate | cytosol | 2.5.1.6 | MAT1A or (4144_AT1 and 27430_AT1) or (4144_AT1 and 27430_AT2) | -

Subsystem: Cysteine and methionine metabolism